Pathway: Microbial metabolism in diverse environments - Streptomyces hygroscopicus subsp. jinggangensis TL01 (part 3 of 3)
KEGG pathway sho01120
Organism: Streptomyces hygroscopicus subsp. jinggangensis TL01 (Prokaryotes > Bacteria > Actinomycetota > Streptomyces)
Genes are placed on KEGG's reference pathway by orthology. The organism may not use every step.

[Further reactions]
- Butanal <=> Butanoyl-CoA. Butanal + CoA + NAD+ <=> Butanoyl-CoA + NADH + H+ (R01172, EC 1.2.1.10). Catalysed by acetaldehyde dehydrogenase / alcohol dehydrogenase: SHJGH_1319.
- Butanoyl-CoA <=> Crotonoyl-CoA. Butanoyl-CoA + NADP+ <=> Crotonoyl-CoA + NADPH + H+ (R09738, EC 1.3.1.86). Catalysed by crotonyl-CoA reductase: SHJGH_7194.
- myo-Inositol <=> 2,4,6/3,5-Pentahydroxycyclohexanone. myo-Inositol + NAD+ <=> 2,4,6/3,5-Pentahydroxycyclohexanone + NADH + H+ (R01183, EC 1.1.1.18). Catalysed by myo-inositol 2-dehydrogenase / D-chiro-inositol 1-dehydrogenase: SHJGH_1968, SHJGH_7065, SHJGH_7485.
- 2,4,6/3,5-Pentahydroxycyclohexanone <=> 3D-3,5/4-Trihydroxycyclohexane-1,2-dione. 2,4,6/3,5-Pentahydroxycyclohexanone <=> 3D-3,5/4-Trihydroxycyclohexane-1,2-dione + H2O (R02782, EC 4.2.1.44). Catalysed by inosose dehydratase: SHJGH_7483.
- 3D-3,5/4-Trihydroxycyclohexane-1,2-dione <=> 5-Deoxy-D-glucuronate. 3D-3,5/4-Trihydroxycyclohexane-1,2-dione + H2O <=> 5-Deoxy-D-glucuronate (R08603, EC 3.7.1.22). Catalysed by 3D-(3,5/4)-trihydroxycyclohexane-1,2-dione acylhydrolase (decyclizing): SHJGH_3993.
- 5-Deoxy-D-glucuronate <=> 2-Deoxy-5-keto-D-gluconic acid (R08503, EC 5.3.1.30). Catalysed by 5-deoxy-glucuronate isomerase: SHJGH_3994.
- 2-Deoxy-5-keto-D-gluconic acid <=> 2-Deoxy-5-keto-D-gluconic acid 6-phosphate. 2-Deoxy-5-keto-D-gluconic acid + ATP <=> 2-Deoxy-5-keto-D-gluconic acid 6-phosphate + ADP (R05661, EC 2.7.1.92). Catalysed by 5-dehydro-2-deoxygluconokinase: SHJGH_3996.
- Benzoyl phosphate <=> Benzoate. Benzoyl phosphate + H2O <=> Benzoate + Orthophosphate (R01421, EC 3.6.1.7). Catalysed by acylphosphatase: SHJGH_6454.
- Cholesterol <=> Cholest-4-en-3-one. Cholesterol + Oxygen <=> Cholest-4-en-3-one + Hydrogen peroxide (R01459, EC 1.1.3.6). Catalysed by cholesterol oxidase: SHJGH_5642.
- (25S)-3-Oxocholest-4-en-26-oyl-CoA <=> 3-Oxocholest-4,24-dien-26-oyl-CoA. (25S)-3-Oxocholest-4-en-26-oyl-CoA + Acceptor <=> 3-Oxocholest-4,24-dien-26-oyl-CoA + Reduced acceptor (R13463, EC 1.3.99.-). Catalysed by 3-oxocholest-4-en-26-oyl-CoA dehydrogenase beta subunit: SHJGH_4994.
- Pyridoxine <=> Pyridoxal. Pyridoxine + NADP+ <=> Pyridoxal + NADPH + H+ (R01708, EC 1.1.1.65). Catalysed by pyridoxine 4-dehydrogenase: SHJGH_0687, SHJGH_1839, SHJGH_1938.
- Pyridoxamine <=> Pyridoxal. Pyridoxamine + H2O + Oxygen <=> Pyridoxal + Ammonia + Hydrogen peroxide (R01710, EC 1.4.3.5). Catalysed by pyridoxamine 5'-phosphate oxidase: SHJGH_4492, SHJGH_4516.
- Pyridoxine <=> Pyridoxal. Pyridoxine + Oxygen <=> Pyridoxal + Hydrogen peroxide (R01711, EC 1.4.3.5). Catalysed by pyridoxamine 5'-phosphate oxidase: SHJGH_4492, SHJGH_4516.
- L-Homoserine <=> O-Phospho-L-homoserine. ATP + L-Homoserine <=> ADP + O-Phospho-L-homoserine (R01771, EC 2.7.1.39). Catalysed by homoserine kinase: SHJGH_6198.
- O-Phospho-L-homoserine <=> L-Threonine. O-Phospho-L-homoserine + H2O <=> L-Threonine + Orthophosphate (R01466, EC 4.2.3.1). Catalysed by threonine synthase: SHJGH_4588, SHJGH_6197.
- L-Threonine <=> Glycine. L-Threonine <=> Glycine + Acetaldehyde (R00751, EC 4.1.2.48). Catalysed by threonine aldolase: SHJGH_0435, SHJGH_2300.
- L-Homoserine <=> L-Aspartate 4-semialdehyde. L-Homoserine + NAD+ <=> L-Aspartate 4-semialdehyde + NADH + H+ (R01773, EC 1.1.1.3). Catalysed by homoserine dehydrogenase: SHJGH_6196.
- L-Homoserine <=> L-Aspartate 4-semialdehyde. L-Homoserine + NADP+ <=> L-Aspartate 4-semialdehyde + NADPH + H+ (R01775, EC 1.1.1.3). Catalysed by homoserine dehydrogenase: SHJGH_6196.
- L-Homoserine <=> O-Succinyl-L-homoserine. Succinyl-CoA + L-Homoserine <=> CoA + O-Succinyl-L-homoserine (R01777, EC 2.3.1.46). Catalysed by homoserine O-acetyltransferase/O-succinyltransferase: SHJGH_1174.
- L-Rhamnose <=> L-Rhamnulose (R02437, EC 5.3.1.14). Catalysed by L-rhamnose isomerase / sugar isomerase: SHJGH_7796.
- L-Rhamnulose <=> L-Rhamnulose 1-phosphate. ATP + L-Rhamnulose <=> ADP + L-Rhamnulose 1-phosphate (R03014, EC 2.7.1.5). Catalysed by rhamnulokinase: SHJGH_7794.
- (S)-Lactate <=> Pyruvate. (S)-Lactate + NAD+ <=> Pyruvate + NADH + H+ (R00703, EC 1.1.1.27). Catalysed by L-lactate dehydrogenase: SHJGH_p259.
- N-Succinyl-LL-2,6-diaminoheptanedioate <=> LL-2,6-Diaminoheptanedioate. N-Succinyl-LL-2,6-diaminoheptanedioate + H2O <=> Succinate + LL-2,6-Diaminoheptanedioate (R02734, EC 3.5.1.18). Catalysed by succinyl-diaminopimelate desuccinylase: SHJGH_6000.
- LL-2,6-Diaminoheptanedioate <=> meso-2,6-Diaminoheptanedioate (R02735, EC 5.1.1.7). Catalysed by diaminopimelate epimerase: SHJGH_5920, SHJGH_6650.
- meso-2,6-Diaminoheptanedioate <=> L-Lysine. meso-2,6-Diaminoheptanedioate <=> L-Lysine + CO2 (R00451, EC 4.1.1.20). Catalysed by diaminopimelate decarboxylase: SHJGH_1676, SHJGH_2156, SHJGH_4301, SHJGH_5681, SHJGH_6195.
- L-Fuculose 1-phosphate <=> (S)-Lactaldehyde + Glycerone phosphate. L-Fuculose 1-phosphate <=> Glycerone phosphate + (S)-Lactaldehyde (R02262, EC 4.1.2.17). Catalysed by L-fuculose-phosphate aldolase: SHJGH_3066.
- D-Fructose <=> D-Fructose 1-phosphate. Protein N(pi)-phospho-L-histidine + D-Fructose <=> Protein histidine + D-Fructose 1-phosphate (R03232, EC 2.7.1.202). Catalysed by fructose PTS system EIIBC or EIIC component: SHJGH_4429.
- 2-Carboxy-2,5-dihydro-5-oxofuran-2-acetate <=> 3-Carboxy-cis,cis-muconate (R03307, EC 5.5.1.2). Catalysed by 3-carboxy-cis,cis-muconate cycloisomerase: SHJGH_7366.
- 2-Carboxy-2,5-dihydro-5-oxofuran-2-acetate <=> 2-Oxo-2,3-dihydrofuran-5-acetate. 2-Carboxy-2,5-dihydro-5-oxofuran-2-acetate <=> 2-Oxo-2,3-dihydrofuran-5-acetate + CO2 (R03470, EC 4.1.1.44). Catalysed by 4-carboxymuconolactone decarboxylase: SHJGH_0930, SHJGH_8234; 3-oxoadipate enol-lactonase / 4-carboxymuconolactone decarboxylase: SHJGH_7146, SHJGH_7365.
- D-Allose 6-phosphate <=> D-Allulose 6-phosphate (R09030, EC 5.3.1.6). Catalysed by ribose 5-phosphate isomerase B: SHJGH_2009, SHJGH_3886.
- 3-Hydroxy-3-(4-methylpent-3-en-1-yl)glutaryl-CoA <=> 7-Methyl-3-oxo-6-octenoyl-CoA. 3-Hydroxy-3-(4-methylpent-3-en-1-yl)glutaryl-CoA <=> 7-Methyl-3-oxo-6-octenoyl-CoA + Acetate (R08090, EC 4.1.3.4). Catalysed by hydroxymethylglutaryl-CoA lyase: SHJGH_4043.
- 7-Methyl-3-oxo-6-octenoyl-CoA <=> 5-Methylhex-4-enoyl-CoA + Acetyl-CoA. 7-Methyl-3-oxo-6-octenoyl-CoA + CoA <=> 5-Methylhex-4-enoyl-CoA + Acetyl-CoA (R08091, EC 2.3.1.16). Catalysed by acetyl-CoA acyltransferase: SHJGH_3263, SHJGH_3594, SHJGH_2512, SHJGH_6852.
- (2E)-5-Methylhexa-2,4-dienoyl-CoA <=> 3-Hydroxy-5-methylhex-4-enoyl-CoA. (2E)-5-Methylhexa-2,4-dienoyl-CoA + H2O <=> 3-Hydroxy-5-methylhex-4-enoyl-CoA (R08093, EC 4.2.1.17). Catalysed by enoyl-CoA hydratase: SHJGH_6301; 3-hydroxyacyl-CoA dehydrogenase / enoyl-CoA hydratase / 3-hydroxybutyryl-CoA epimerase: SHJGH_7387.
- 3-Hydroxy-5-methylhex-4-enoyl-CoA <=> 5-Methyl-3-oxo-4-hexenoyl-CoA. 3-Hydroxy-5-methylhex-4-enoyl-CoA + NAD+ <=> 5-Methyl-3-oxo-4-hexenoyl-CoA + NADH + H+ (R08094, EC 1.1.1.35). Catalysed by 3-hydroxyacyl-CoA dehydrogenase / enoyl-CoA hydratase / 3-hydroxybutyryl-CoA epimerase: SHJGH_7387.
- 5-Methyl-3-oxo-4-hexenoyl-CoA <=> 3-Methylcrotonyl-CoA. 5-Methyl-3-oxo-4-hexenoyl-CoA + CoA <=> 3-Methylcrotonyl-CoA + Acetyl-CoA (R08095, EC 2.3.1.16). Catalysed by acetyl-CoA acyltransferase: SHJGH_3263, SHJGH_3594, SHJGH_2512, SHJGH_6852.
- 4-Hydroxyphenylglyoxylate <=> 4-Hydroxybenzaldehyde. 4-Hydroxyphenylglyoxylate <=> 4-Hydroxybenzaldehyde + CO2 (R02672, EC 4.1.1.7). Catalysed by benzoylformate decarboxylase: SHJGH_2117.
- 2-Chloromaleylacetate <=> 2-Maleylacetate. 2-Chloromaleylacetate + NADH <=> 2-Maleylacetate + NAD+ + Cl- (R05355, EC 1.3.1.32). Catalysed by maleylacetate reductase: SHJGH_8298.
- O-Phospho-L-serine <=> 3-Phosphonooxypyruvate. O-Phospho-L-serine + 2-Oxoglutarate <=> 3-Phosphonooxypyruvate + L-Glutamate (R04173, EC 2.6.1.52). Catalysed by phosphoserine aminotransferase: SHJGH_4536.
- 2,3,4,5-Tetrahydrodipicolinate <=> (2S,4S)-4-Hydroxy-2,3,4,5-tetrahydrodipicolinate. 2,3,4,5-Tetrahydrodipicolinate + NAD+ + H2O <=> (2S,4S)-4-Hydroxy-2,3,4,5-tetrahydrodipicolinate + NADH + H+ (R04198, EC 1.17.1.8). Catalysed by 4-hydroxy-tetrahydrodipicolinate reductase: SHJGH_6586.
- 2,3,4,5-Tetrahydrodipicolinate <=> (2S,4S)-4-Hydroxy-2,3,4,5-tetrahydrodipicolinate. 2,3,4,5-Tetrahydrodipicolinate + NADP+ + H2O <=> (2S,4S)-4-Hydroxy-2,3,4,5-tetrahydrodipicolinate + NADPH + H+ (R04199, EC 1.17.1.8). Catalysed by 4-hydroxy-tetrahydrodipicolinate reductase: SHJGH_6586.
- Protoanemonin <=> cis-Acetylacrylate. Protoanemonin + H2O <=> cis-Acetylacrylate (R05510, EC 3.1.1.45). Catalysed by carboxymethylenebutenolidase: SHJGH_0178, SHJGH_1822.
- 2-Bromomaleylacetate <=> 2-Maleylacetate. 2-Bromomaleylacetate + NADH + H+ <=> 2-Maleylacetate + NAD+ + Bromide (R07781, EC 1.3.1.32). Catalysed by maleylacetate reductase: SHJGH_8298.
- 2,3,4,5-Tetrahydrodipicolinate <=> N-Succinyl-2-L-amino-6-oxoheptanedioate. Succinyl-CoA + 2,3,4,5-Tetrahydrodipicolinate + H2O <=> CoA + N-Succinyl-2-L-amino-6-oxoheptanedioate (R04365, EC 2.3.1.117). Catalysed by 2,3,4,5-tetrahydropyridine-2,6-dicarboxylate N-succinyltransferase: SHJGH_3129.
- N-Succinyl-LL-2,6-diaminoheptanedioate <=> N-Succinyl-2-L-amino-6-oxoheptanedioate. N-Succinyl-LL-2,6-diaminoheptanedioate + 2-Oxoglutarate <=> N-Succinyl-2-L-amino-6-oxoheptanedioate + L-Glutamate (R04475, EC 2.6.1.17). Catalysed by acetylornithine/N-succinyldiaminopimelate aminotransferase: SHJGH_2774; N-succinyldiaminopimelate aminotransferase: SHJGH_5143.
- cis-4-Carboxymethylenebut-2-en-4-olide <=> 2-Maleylacetate. cis-4-Carboxymethylenebut-2-en-4-olide + H2O <=> 2-Maleylacetate (R03893, EC 3.1.1.45). Catalysed by carboxymethylenebutenolidase: SHJGH_0178, SHJGH_1822.
- Ethanol <=> Acetaldehyde. Ethanol + 2 Ferricytochrome c <=> 2 Ferrocytochrome c + Acetaldehyde + 2 H+ (R05198, EC 1.1.2.8). Catalysed by alcohol dehydrogenase (cytochrome c): SHJGH_2197.
- Parathion <=> Paraoxon. Parathion + [Reduced NADPH---hemoprotein reductase] + Oxygen <=> Paraoxon + [Oxidized NADPH---hemoprotein reductase] + Sulfur + H2O (R05259, EC 1.14.14.1). Catalysed by cytochrome P450 / NADPH-cytochrome P450 reductase: SHJGH_7817.
- 2-Chloroethanol <=> Chloroacetaldehyde. 2-Chloroethanol + 2 Ferricytochrome c <=> Chloroacetaldehyde + 2 Ferrocytochrome c + 2 H+ (R05285, EC 1.1.2.8). Catalysed by alcohol dehydrogenase (cytochrome c): SHJGH_2197.
- Chloroacetaldehyde <=> Chloroacetic acid. Chloroacetaldehyde + NAD+ + H2O <=> Chloroacetic acid + NADH + H+ (R05286, EC 1.2.1.3). Catalysed by aldehyde dehydrogenase (NAD+): SHJGH_0262, SHJGH_0683, SHJGH_1940, SHJGH_2919, SHJGH_5282, SHJGH_5788.
- Chloroacetic acid <=> Glycolate. Chloroacetic acid + H2O <=> Glycolate + Hydrochloric acid (R05287, EC 3.8.1.2, 3.8.1.3). Catalysed by 2-haloacid dehalogenase: SHJGH_1777; haloacetate dehalogenase: SHJGH_0998, SHJGH_1558, SHJGH_7109.
- trans-3-Chloro-2-propene-1-ol <=> trans-3-Chloroallyl aldehyde. trans-3-Chloro-2-propene-1-ol + NAD+ <=> trans-3-Chloroallyl aldehyde + NADH + H+ (R05233, EC 1.1.1.1). Catalysed by S-(hydroxymethyl)glutathione dehydrogenase / alcohol dehydrogenase: SHJGH_2918; acetaldehyde dehydrogenase / alcohol dehydrogenase: SHJGH_1319; alcohol dehydrogenase, propanol-preferring: SHJGH_0298, SHJGH_0604, SHJGH_1331, SHJGH_3998.
- trans-3-Chloroallyl aldehyde <=> trans-3-Chloroacrylic acid. trans-3-Chloroallyl aldehyde + H2O <=> trans-3-Chloroacrylic acid + 2 H+ (R05237, EC 1.2.1.3). Catalysed by aldehyde dehydrogenase (NAD+): SHJGH_0262, SHJGH_0683, SHJGH_1940, SHJGH_2919, SHJGH_5282, SHJGH_5788.
- cis-3-Chloro-2-propene-1-ol <=> cis-3-Chloroallyl aldehyde. cis-3-Chloro-2-propene-1-ol + NAD+ <=> cis-3-Chloroallyl aldehyde + NADH + H+ (R05234, EC 1.1.1.1). Catalysed by S-(hydroxymethyl)glutathione dehydrogenase / alcohol dehydrogenase: SHJGH_2918; acetaldehyde dehydrogenase / alcohol dehydrogenase: SHJGH_1319; alcohol dehydrogenase, propanol-preferring: SHJGH_0298, SHJGH_0604, SHJGH_1331, SHJGH_3998.
- cis-3-Chloroallyl aldehyde <=> cis-3-Chloroacrylic acid. cis-3-Chloroallyl aldehyde + H2O <=> cis-3-Chloroacrylic acid + 2 H+ (R05238, EC 1.2.1.3). Catalysed by aldehyde dehydrogenase (NAD+): SHJGH_0262, SHJGH_0683, SHJGH_1940, SHJGH_2919, SHJGH_5282, SHJGH_5788.
- 2,4-Dichlorophenol <=> 3,5-Dichlorocatechol. 2,4-Dichlorophenol + Oxygen + NADPH + H+ <=> 3,5-Dichlorocatechol + NADP+ + H2O (R03997, EC 1.14.13.20). Catalysed by 2,4-dichlorophenol 6-monooxygenase: SHJGH_8299.
- Benzoylacetyl-CoA <=> Benzoyl-CoA. Benzoylacetyl-CoA + CoA <=> Benzoyl-CoA + Acetyl-CoA (R05506, EC 2.3.1.16). Catalysed by acetyl-CoA acyltransferase: SHJGH_3263, SHJGH_3594, SHJGH_2512, SHJGH_6852.
- 3-(3-Hydroxyphenyl)propanoic acid <=> 3-(2,3-Dihydroxyphenyl)propanoate. 3-(3-Hydroxyphenyl)propanoic acid + Oxygen + NADH + H+ <=> 3-(2,3-Dihydroxyphenyl)propanoate + H2O + NAD+ (R06786, EC 1.14.13.127). Catalysed by 3-(3-hydroxy-phenyl)propionate hydroxylase: SHJGH_1074.
- Phenylpropanoate <=> cis-3-(Carboxy-ethyl)-3,5-cyclo-hexadiene-1,2-diol. Phenylpropanoate + Oxygen + NADH + H+ <=> cis-3-(Carboxy-ethyl)-3,5-cyclo-hexadiene-1,2-diol + NAD+ (R06782, EC 1.14.12.19). Catalysed by 3-phenylpropionate/trans-cinnamate dioxygenase ferredoxin reductase component: SHJGH_1552, SHJGH_1587, SHJGH_3354, SHJGH_3710, SHJGH_8571; 3-phenylpropionate/trans-cinnamate dioxygenase ferredoxin component: SHJGH_2589, SHJGH_3136.
- 4-Chlorophenol <=> 4-Chlorocatechol. 4-Chlorophenol + Oxygen + NADPH + H+ <=> 4-Chlorocatechol + NADP+ + H2O (R05441, EC 1.14.13.20). Catalysed by 2,4-dichlorophenol 6-monooxygenase: SHJGH_8299.
- cis-2-Chloro-4-carboxymethylenebut-2-en-1,4-olide <=> 2-Chloromaleylacetate. cis-2-Chloro-4-carboxymethylenebut-2-en-1,4-olide + H2O <=> 2-Chloromaleylacetate (R05511, EC 3.1.1.45). Catalysed by carboxymethylenebutenolidase: SHJGH_0178, SHJGH_1822.
- trans-4-Carboxymethylenebut-2-en-4-olide <=> 2-Maleylacetate. trans-4-Carboxymethylenebut-2-en-4-olide + H2O <=> 2-Maleylacetate (R06838, EC 3.1.1.45). Catalysed by carboxymethylenebutenolidase: SHJGH_0178, SHJGH_1822.
- Urea-1-carboxylate <=> CO2. Urea-1-carboxylate + H2O <=> 2 CO2 + 2 Ammonia (R00005, EC 3.5.1.54). Catalysed by allophanate hydrolase: SHJGH_1080.
- Ferulate <=> Feruloyl-CoA. Ferulate + CoA + ATP <=> Feruloyl-CoA + Products of ATP breakdown (R05744, EC 6.2.1.34). Catalysed by trans-feruloyl-CoA synthase: SHJGH_8379.
- (R)-Limonene <=> Limonene-1,2-epoxide. (R)-Limonene + NADH + Oxygen + H+ <=> Limonene-1,2-epoxide + NAD+ + H2O (R06398, EC 1.14.13.107). Catalysed by limonene 1,2-monooxygenase: SHJGH_3772.
- 2,5-Dichloro-carboxymethylenebut-2-en-4-olide <=> 2,5-Dichloro-4-oxohex-2-enedioate. 2,5-Dichloro-carboxymethylenebut-2-en-4-olide + H2O <=> 2,5-Dichloro-4-oxohex-2-enedioate (R06835, EC 3.1.1.45). Catalysed by carboxymethylenebutenolidase: SHJGH_0178, SHJGH_1822.
- 2,5-Dichloro-4-oxohex-2-enedioate <=> 2-Chloro-3-oxoadipate. 2,5-Dichloro-4-oxohex-2-enedioate + 2 NADH + 2 H+ <=> 2-Chloro-3-oxoadipate + Hydrochloric acid + 2 NAD+ (R06848, EC 1.3.1.32). Catalysed by maleylacetate reductase: SHJGH_8298.
- 1-Hydroxymethylnaphthalene <=> 1-Naphthaldehyde. 1-Hydroxymethylnaphthalene + NAD+ <=> 1-Naphthaldehyde + NADH + H+ (R06917, EC 1.1.1.1). Catalysed by S-(hydroxymethyl)glutathione dehydrogenase / alcohol dehydrogenase: SHJGH_2918; acetaldehyde dehydrogenase / alcohol dehydrogenase: SHJGH_1319; alcohol dehydrogenase, propanol-preferring: SHJGH_0298, SHJGH_0604, SHJGH_1331, SHJGH_3998.
- (2-Naphthyl)methanol <=> 2-Naphthaldehyde. (2-Naphthyl)methanol + NAD+ <=> 2-Naphthaldehyde + NADH + H+ (R06927, EC 1.1.1.1). Catalysed by S-(hydroxymethyl)glutathione dehydrogenase / alcohol dehydrogenase: SHJGH_2918; acetaldehyde dehydrogenase / alcohol dehydrogenase: SHJGH_1319; alcohol dehydrogenase, propanol-preferring: SHJGH_0298, SHJGH_0604, SHJGH_1331, SHJGH_3998.
- Phenylacetonitrile <=> 2-Phenylacetamide. Phenylacetonitrile + H2O <=> 2-Phenylacetamide (R07854, EC 4.2.1.84). Catalysed by nitrile hydratase subunit alpha: SHJGH_0665.
- 2-Phenylacetamide <=> Phenylacetic acid. 2-Phenylacetamide + H2O <=> Phenylacetic acid + Ammonia (R02540, EC 3.5.1.4). Catalysed by amidase: SHJGH_7609, SHJGH_7665.
- alpha-Oxo-benzeneacetic acid <=> Benzaldehyde. alpha-Oxo-benzeneacetic acid <=> Benzaldehyde + CO2 (R01764, EC 4.1.1.7). Catalysed by benzoylformate decarboxylase: SHJGH_2117.
- Bromoxynil <=> 3,5-Dibromo-4-hydroxybenzamide. Bromoxynil + H2O <=> 3,5-Dibromo-4-hydroxybenzamide (R07780, EC 4.2.1.84). Catalysed by nitrile hydratase subunit alpha: SHJGH_0665.
- Benzonitrile <=> Benzamide. Benzonitrile + H2O <=> Benzamide (R05596, EC 4.2.1.84). Catalysed by nitrile hydratase subunit alpha: SHJGH_0665.
- Benzamide <=> Benzoate. Benzamide + H2O <=> Benzoate + Ammonia (R05590, EC 3.5.1.4). Catalysed by amidase: SHJGH_7609, SHJGH_7665.
- Trinitrotoluene <=> 4-Hydroxylamino-2,6-dinitrotoluene. Trinitrotoluene + 2 NADPH + 2 H+ <=> 4-Hydroxylamino-2,6-dinitrotoluene + 2 NADP+ + H2O (R08014, EC 1.-.-.-). Catalysed by N-ethylmaleimide reductase: SHJGH_0024.
- 2,4-Diamino-6-nitrotoluene <=> 2,4-Diamino-6-hydroxylaminotoluene (R08034, EC 1.12.99.6). Catalysed by hydrogenase large subunit: SHJGH_1727; hydrogenase small subunit: SHJGH_1726.
- Trinitrotoluene <=> 4-Hydroxylamino-2,6-dinitrotoluene. Trinitrotoluene + 2 NADH + 2 H+ <=> 4-Hydroxylamino-2,6-dinitrotoluene + 2 NAD+ + H2O (R08017, EC 1.-.-.-). Catalysed by N-ethylmaleimide reductase: SHJGH_0024.
- Trinitrotoluene <=> 2-Hydroxylamino-4,6-dinitrotoluene. Trinitrotoluene + 2 NADH + 2 H+ <=> 2-Hydroxylamino-4,6-dinitrotoluene + 2 NAD+ + H2O (R08042, EC 1.-.-.-). Catalysed by N-ethylmaleimide reductase: SHJGH_0024.
- 5-Fluoromuconolactone <=> 2-Maleylacetate. 5-Fluoromuconolactone + H2O <=> 2-Maleylacetate + Hydrofluoric acid (R08120, EC 3.1.1.45). Catalysed by carboxymethylenebutenolidase: SHJGH_0178, SHJGH_1822.
- 4-Fluoromuconolactone <=> 2-Maleylacetate. 4-Fluoromuconolactone + H2O <=> 2-Maleylacetate + Hydrofluoric acid (R08121, EC 3.1.1.45). Catalysed by carboxymethylenebutenolidase: SHJGH_0178, SHJGH_1822.
- L-Fucose <=> L-Fucono-1,5-lactone. L-Fucose + NAD+ <=> L-Fucono-1,5-lactone + NADH + H+ (R08926, EC 1.1.1.122). Catalysed by D-threo-aldose 1-dehydrogenase: SHJGH_0815, SHJGH_7617, SHJGH_8161.
- L-Fucono-1,5-lactone <=> L-Fuconate. L-Fucono-1,5-lactone + H2O <=> L-Fuconate (R10689, EC 3.1.1.120). Catalysed by L-fucono-1,5-lactonase: SHJGH_7619.
- L-Fuconate <=> 2-Dehydro-3-deoxy-L-fuconate. L-Fuconate <=> 2-Dehydro-3-deoxy-L-fuconate + H2O (R03688, EC 4.2.1.68). Catalysed by L-fuconate dehydratase: SHJGH_7615.
- 2,3,5-Trichlorodienelactone <=> 2,3,5-Trichloromaleylacetate. 2,3,5-Trichlorodienelactone + H2O <=> 2,3,5-Trichloromaleylacetate (R09136, EC 3.1.1.45). Catalysed by carboxymethylenebutenolidase: SHJGH_0178, SHJGH_1822.
- 2,3,5-Trichloromaleylacetate <=> 2,4-Dichloro-3-oxoadipate. 2,3,5-Trichloromaleylacetate + 2 NADH + 2 H+ <=> 2,4-Dichloro-3-oxoadipate + 2 NAD+ + Hydrochloric acid (R09137, EC 1.3.1.32). Catalysed by maleylacetate reductase: SHJGH_8298.
- 2,3,5-Trichloromaleylacetate <=> 2,4-Dichloro-3-oxoadipate. 2,3,5-Trichloromaleylacetate + 2 NADPH + 2 H+ <=> 2,4-Dichloro-3-oxoadipate + 2 NADP+ + Hydrochloric acid (R09138, EC 1.3.1.32). Catalysed by maleylacetate reductase: SHJGH_8298.
- 3-Chloro-2-methyldienelactone <=> 3-Chloro-2-methylmaleylacetate. 3-Chloro-2-methyldienelactone + H2O <=> 3-Chloro-2-methylmaleylacetate (R09220, EC 3.1.1.45). Catalysed by carboxymethylenebutenolidase: SHJGH_0178, SHJGH_1822.
- 2-Chloro-5-methyl-cis-dienelactone <=> 2-Chloro-5-methylmaleylacetate. 2-Chloro-5-methyl-cis-dienelactone + H2O <=> 2-Chloro-5-methylmaleylacetate (R09222, EC 3.1.1.45). Catalysed by carboxymethylenebutenolidase: SHJGH_0178, SHJGH_1822.
- 2-Chloro-5-methylmaleylacetate <=> 5-Methylmaleylacetate. 2-Chloro-5-methylmaleylacetate + NADH + H+ <=> 5-Methylmaleylacetate + NAD+ + Hydrochloric acid (R09223, EC 1.3.1.32). Catalysed by maleylacetate reductase: SHJGH_8298.
- 5-Methylmaleylacetate <=> 2-Methyl-3-oxoadipate. 5-Methylmaleylacetate + NADH + H+ <=> 2-Methyl-3-oxoadipate + NAD+ (R09224, EC 1.3.1.32). Catalysed by maleylacetate reductase: SHJGH_8298.
- (S)-Limonene <=> (4S)-Limonene-1,2-epoxide. (S)-Limonene + NADH + H+ + Oxygen <=> (4S)-Limonene-1,2-epoxide + NAD+ + H2O (R09385, EC 1.14.13.107). Catalysed by limonene 1,2-monooxygenase: SHJGH_3772.
- (S)-Limonene <=> (4S)-Limonene-1,2-epoxide. (S)-Limonene + NADPH + Oxygen + H+ <=> (4S)-Limonene-1,2-epoxide + NADP+ + H2O (R09389, EC 1.14.13.107). Catalysed by limonene 1,2-monooxygenase: SHJGH_3772.
- (R)-Limonene <=> Limonene-1,2-epoxide. (R)-Limonene + NADPH + Oxygen + H+ <=> Limonene-1,2-epoxide + NADP+ + H2O (R09393, EC 1.14.13.107). Catalysed by limonene 1,2-monooxygenase: SHJGH_3772.
- 1D-chiro-Inositol <=> 1-Keto-D-chiro-inositol. 1D-chiro-Inositol + NAD+ <=> 1-Keto-D-chiro-inositol + NADH + H+ (R09951, EC 1.1.1.369). Catalysed by myo-inositol 2-dehydrogenase / D-chiro-inositol 1-dehydrogenase: SHJGH_1968, SHJGH_7065, SHJGH_7485.
- Methanesulfonic acid <=> Sulfite. Methanesulfonic acid + Reduced FMN + Oxygen <=> FMN + Sulfite + H2O + Formaldehyde (R10206, EC 1.14.14.34, 1.14.14.5). Catalysed by FMN reductase: SHJGH_0572, SHJGH_0744, SHJGH_1945, SHJGH_5396; alkanesulfonate monooxygenase: SHJGH_0746, SHJGH_1944.
- 2-Aminoethylphosphonate <=> Phosphonoacetaldehyde. 2-Aminoethylphosphonate + Oxygen + H2O <=> Phosphonoacetaldehyde + Ammonia + Hydrogen peroxide (R13389, EC 1.5.3.27). Catalysed by 2-(methylaminoethyl)phosphonate oxidase: SHJGH_0807.
- 3,24-Dioxocholest-4-en-26-oyl-CoA <=> 3-Oxochol-4-en-24-oyl-CoA. 3,24-Dioxocholest-4-en-26-oyl-CoA + CoA <=> 3-Oxochol-4-en-24-oyl-CoA + Propanoyl-CoA (R13467, EC 2.3.1.16). Catalysed by acetyl-CoA acyltransferase: SHJGH_3263, SHJGH_3594, SHJGH_2512, SHJGH_6852.
- 3,22-Dioxochol-4-en-24-oyl-CoA <=> 3-Oxopregnene-20-carboxyl-CoA. 3,22-Dioxochol-4-en-24-oyl-CoA + CoA <=> 3-Oxopregnene-20-carboxyl-CoA + Acetyl-CoA (R13471, EC 2.3.1.16). Catalysed by acetyl-CoA acyltransferase: SHJGH_3263, SHJGH_3594, SHJGH_2512, SHJGH_6852.
- (2E)-3-[(3aS,4S,5R,7aS)-5-Hydroxy-7a-methyl-1-oxooctahydro-1H-inden-4-yl]prop-2-enoyl-CoA <=> 3-[(3aS,4S,5R,7aS)-5-Hydroxy-7a-methyl-1-oxooctahydro-1H-inden-4-yl]-3-hydroxypropanoyl-CoA. (2E)-3-[(3aS,4S,5R,7aS)-5-Hydroxy-7a-methyl-1-oxooctahydro-1H-inden-4-yl]prop-2-enoyl-CoA + H2O <=> 3-[(3aS,4S,5R,7aS)-5-Hydroxy-7a-methyl-1-oxooctahydro-1H-inden-4-yl]-3-hydroxypropanoyl-CoA (R13477, EC 4.2.1.-). Catalysed by enoyl-CoA hydratase: SHJGH_2912, SHJGH_5703, SHJGH_8380.
- 3-[(3aS,4S,5R,7aS)-5-Hydroxy-7a-methyl-1-oxooctahydro-1H-inden-4-yl]-3-oxopropanoyl-CoA <=> (3aS,4S,5R,7aS)-5-Hydroxy-7a-methyl-1-oxooctahydro-1H-indene-4-carboxyl-CoA + Acetyl-CoA. 3-[(3aS,4S,5R,7aS)-5-Hydroxy-7a-methyl-1-oxooctahydro-1H-inden-4-yl]-3-oxopropanoyl-CoA + CoA <=> (3aS,4S,5R,7aS)-5-Hydroxy-7a-methyl-1-oxooctahydro-1H-indene-4-carboxyl-CoA + Acetyl-CoA (R13479, EC 2.3.1.16). Catalysed by acetyl-CoA acyltransferase: SHJGH_3263, SHJGH_3594, SHJGH_2512, SHJGH_6852.
- 9-Carboxy-6-methyl-3,7-dioxononanoyl-CoA <=> 7-Carboxy-4-methyl-5-oxoheptanoyl-CoA. 9-Carboxy-6-methyl-3,7-dioxononanoyl-CoA + CoA <=> 7-Carboxy-4-methyl-5-oxoheptanoyl-CoA + Acetyl-CoA (R13483, EC 2.3.1.16). Catalysed by acetyl-CoA acyltransferase: SHJGH_3263, SHJGH_3594, SHJGH_2512, SHJGH_6852.
- Guanidine <=> Carboxyguanidine. ATP + Guanidine + HCO3- <=> ADP + Orthophosphate + Carboxyguanidine (R13626, EC 6.3.4.26). Catalysed by urea/guanidine carboxylase: SHJGH_1081.
- Carboxyguanidine <=> Urea-1-carboxylate. Carboxyguanidine + H2O <=> Urea-1-carboxylate + Ammonia (R13628, EC 3.5.1.140). Catalysed by carboxyguanidine deiminase: SHJGH_1083; carboxyguanidine deiminase: SHJGH_1082.

[Other genes on the map]
- SHJGH_7385: fatty acid-CoA racemase [K01796; EC 5.1.99.4]
- SHJGH_0743: monooxygenase [K17228; EC 1.14.14.35]
- SHJGH_1245: monooxygenase [K17228; EC 1.14.14.35]
- SHJGH_3559: dehydrogenase [K28218; EC 4.2.1.-]

[Modules complete in this genome]
- Ectoine biosynthesis, aspartate => ectoine (M00033)
- Pentose phosphate pathway (Pentose phosphate cycle) (M00004)
- Pentose phosphate pathway, oxidative phase, glucose-6P => ribulose-5P (M00006)
- Pentose phosphate pathway, non-oxidative phase, fructose-6P => ribose-5P (M00007)
- Assimilatory sulfate reduction, sulfate => H2S (M00176)
- Phosphate acetyltransferase-acetate kinase pathway, acetyl-CoA => acetate (M00579)
- CAM (Crassulacean acid metabolism), dark (M00168)
